Phospholipid Biosynthesis CL(10:0/18:1(9Z)/10:0/18:1(9Z)) (SMP0560760)

Organism: Morganella morganii subsp. morganii KT
Category: Metabolite Pathway / Metabolic
Propagated by homology from SMP0001771

Summary:
Phospholipids are membrane components in E. coli. The major phospholipids of E. coli are phosphatidylethanolamine, phosphatidylglycerol, and cardiolipin. All phospholipids contain sn-glycerol-3-phosphate esterified with fatty acids at the sn-1 and sn-2 positions. The reaction starts from a glycerone phosphate (dihydroxyacetone phosphate) produced in glycolysis. The glycerone phosphate is transformed into an sn-glycerol 3-phosphate (glycerol 3 phosphate) by NADPH-driven glycerol-3-phosphate dehydrogenase. sn-Glycerol 3-phosphate is transformed to a 1-acyl-sn-glycerol 3-phosphate (lysophosphatidic acid). This can be achieved by an sn-glycerol-3-phosphate acyltransferase that interacts either with a long-chain acyl-CoA or with an acyl-[acp]. The 1-acyl-sn-glycerol 3-phosphate is transformed into a 1,2-diacyl-sn-glycerol 3-phosphate (phosphatidic acid) through a 1-acylglycerol-3-phosphate O-acyltransferase. This compound is then converted into a CPD-diacylglycerol through a CTP phosphatidate cytididyltransferase. CPD-diacylglycerol can be transformed either into an L-1-phosphatidylserine or an L-1-phosphatidylglycerol-phosphate through a phosphatidylserine synthase or a phosphatidylglycerophosphate synthase, respectively. The L-1-phosphatidylserine transforms into L-1-phosphatidylethanolamine through a phosphatidylserine decarboxylase. On the other hand, L-1-phosphatidylglycerol-phosphate gets transformed into an L-1-phosphatidyl-glycerol through a phosphatidylglycerophosphatase. These 2 products combine to produce a cardiolipin and an ethanolamine. The L-1 phosphatidyl-glycerol can also interact with cardiolipin synthase resulting in a glycerol and a cardiolipin.